A KEGG organism pathway
Organism: Gluconobacter oxydans 621H (Prokaryotes > Bacteria > Alphaproteobacteria > Gluconobacter)
Projected from a reference pathway through KEGG orthologs, so not all of it need apply to this organism.

[Reaction sequence 1]
1. L-Aspartate => 4-Phospho-L-aspartate. ATP + L-Aspartate <=> ADP + 4-Phospho-L-aspartate (R00480, EC 2.7.2.4). Catalysed by aspartate kinase: GOX0037.
2. 4-Phospho-L-aspartate => L-Aspartate 4-semialdehyde. L-Aspartate 4-semialdehyde + Orthophosphate + NADP+ <=> 4-Phospho-L-aspartate + NADPH + H+ (R02291, EC 1.2.1.11). Catalysed by aspartate-semialdehyde dehydrogenase: GOX0878.
3. L-Aspartate 4-semialdehyde <=> L-Homoserine. L-Homoserine + NAD+ <=> L-Aspartate 4-semialdehyde + NADH + H+ (R01773, EC 1.1.1.3). Catalysed by homoserine dehydrogenase: GOX1517. Alternatively: L-Homoserine + NADP+ <=> L-Aspartate 4-semialdehyde + NADPH + H+ (R01775, EC 1.1.1.3). Catalysed by homoserine dehydrogenase: GOX1517.
4. L-Homoserine => O-Phospho-L-homoserine. ATP + L-Homoserine <=> ADP + O-Phospho-L-homoserine (R01771, EC 2.7.1.39). Catalysed by homoserine kinase type II: GOX0178.
5. O-Phospho-L-homoserine => L-Threonine. O-Phospho-L-homoserine + H2O <=> L-Threonine + Orthophosphate (R01466, EC 4.2.3.1). Catalysed by threonine synthase: GOX1868.

[Reaction sequence 2]
1. 3-Phospho-D-glycerate <=> 3-Phosphonooxypyruvate. 3-Phospho-D-glycerate + NAD+ <=> 3-Phosphonooxypyruvate + NADH + H+ (R01513, EC 1.1.1.95). Catalysed by D-3-phosphoglycerate dehydrogenase / 2-oxoglutarate reductase: GOX0065, GOX0218.
2. 3-Phosphonooxypyruvate <=> O-Phospho-L-serine. O-Phospho-L-serine + 2-Oxoglutarate <=> 3-Phosphonooxypyruvate + L-Glutamate (R04173, EC 2.6.1.52). Catalysed by phosphoserine aminotransferase: GOX1446.
3. O-Phospho-L-serine => L-Serine. O-Phospho-L-serine + H2O <=> L-Serine + Orthophosphate (R00582, EC 3.1.3.3). Catalysed by phosphoserine phosphatase: GOX1085.

[Reaction sequence 3]
1. Glycine + Lipoylprotein <=> [Protein]-S8-aminomethyldihydrolipoyllysine + CO2 (R03425, EC 1.4.4.2). Catalysed by glycine cleavage system P protein (glycine dehydrogenase): GOX1097.
2. [Protein]-S8-aminomethyldihydrolipoyllysine + Tetrahydrofolate <=> Dihydrolipoylprotein + 5,10-Methylenetetrahydrofolate + Ammonia (R04125, EC 2.1.2.10). Catalysed by glycine cleavage system T protein (aminomethyltransferase): GOX1095.
3. Dihydrolipoylprotein => Lipoylprotein. Dihydrolipoylprotein + NAD+ <=> Lipoylprotein + NADH + H+ (R03815, EC 1.8.1.4). Catalysed by dihydrolipoyl dehydrogenase: GOX2292.
4. From the substrate of step 2: Glycine + Tetrahydrofolate => Ammonia + 5,10-Methylenetetrahydrofolate. Glycine + Tetrahydrofolate + NAD+ <=> 5,10-Methylenetetrahydrofolate + Ammonia + CO2 + NADH + H+ (R01221, EC 1.4.1.27). Catalysed by glycine cleavage system P protein (glycine dehydrogenase): GOX1097; dihydrolipoyl dehydrogenase: GOX2292; glycine cleavage system T protein (aminomethyltransferase): GOX1095; glycine cleavage system H protein: GOX1096.

[Further reactions]
- Glycine <=> L-Serine. 5,10-Methylenetetrahydrofolate + Glycine + H2O <=> Tetrahydrofolate + L-Serine (R00945, EC 2.1.2.1). Catalysed by glycine hydroxymethyltransferase: GOX2310.
- L-Serine => Pyruvate. L-Serine <=> Pyruvate + Ammonia (R00220, EC 4.3.1.17, 4.3.1.19). Catalysed by L-serine dehydratase: GOX0794; threonine dehydratase: GOX0325.
- L-Threonine <=> Glycine. L-Threonine <=> Glycine + Acetaldehyde (R00751, EC 4.1.2.48). Catalysed by threonine aldolase: GOX0793.
- Glycine => 5-Aminolevulinate. Succinyl-CoA + Glycine <=> 5-Aminolevulinate + CoA + CO2 (R00830, EC 2.3.1.37). Catalysed by 5-aminolevulinate synthase: GOX1636.
- Glycine <=> L-Allothreonine. L-Allothreonine <=> Glycine + Acetaldehyde (R06171, EC 4.1.2.48). Catalysed by threonine aldolase: GOX0793.
- L-Allothreonine => L-2-Amino-3-oxobutanoic acid. L-Allothreonine + NADP+ <=> L-2-Amino-3-oxobutanoic acid + NADPH + H+ (R10851, EC 1.1.1.381). Catalysed by 3-hydroxy acid dehydrogenase / malonic semialdehyde reductase: GOX1458.
- L-Threonine => 2-Oxobutanoate. L-Threonine <=> 2-Oxobutanoate + Ammonia (R00996, EC 4.3.1.19). Catalysed by threonine dehydratase: GOX0325.
- L-Serine => Phosphatidylserine. CDP-diacylglycerol + L-Serine <=> CMP + Phosphatidylserine (R01800, EC 2.7.8.8). Catalysed by CDP-diacylglycerol---serine O-phosphatidyltransferase: GOX0283.
- L-Serine => L-Tryptophan. L-Serine + Indoleglycerol phosphate <=> L-Tryptophan + D-Glyceraldehyde 3-phosphate + H2O (R02722, EC 4.2.1.20). Catalysed by tryptophan synthase alpha chain: GOX1202; tryptophan synthase beta chain: GOX1201.
- D-Glycerate <=> Hydroxypyruvate. D-Glycerate + NAD+ <=> Hydroxypyruvate + NADH + H+ (R01388, EC 1.1.1.81). Catalysed by glyoxylate/hydroxypyruvate reductase: GOX1300.
- D-Glycerate <=> Hydroxypyruvate. D-Glycerate + NADP+ <=> Hydroxypyruvate + NADPH + H+ (R01392, EC 1.1.1.79, 1.1.1.81). Catalysed by glyoxylate/hydroxypyruvate reductase: GOX1300.
- 2-Phospho-D-glycerate <=> 3-Phospho-D-glycerate (R01518, EC 5.4.2.12). Catalysed by 2,3-bisphosphoglycerate-independent phosphoglycerate mutase: GOX0330.

This pathway is Glycine, serine and threonine metabolism - Gluconobacter oxydans 621H.
KEGG pathway gox00260
Class: Metabolism > Amino acid metabolism

[Modules complete in this genome]
- Serine biosynthesis, glycerate-3P => serine (M00020)
- Threonine biosynthesis, aspartate => homoserine => threonine (M00018)
- Glycine cleavage system (M00621)
